Cardiolipin Biosynthesis CL(8:0/13:0/i-21:0/22:0) (SMP0228817)

Organism: Homo sapiens
Category: Metabolite Pathway / Metabolic

Description
Cardiolipin (CL) is an important component of the inner mitochondrial membrane where it constitutes about 20% of the total lipid composition. It is essential for the optimal function of numerous enzymes that are involved in mitochondrial energy metabolism (Wikipedia). Cardiolipin biosynthesis occurs mainly in the mitochondria, but there also exists an alternative synthesis route for CDP-diacylglycerol that takes place in the endoplasmic reticulum. This second route may supplement this pathway. All membrane-localized enzymes are coloured dark green in the image. First, dihydroxyacetone phosphate (or glycerone phosphate) from glycolysis is used by the cytosolic enzyme glycerol-3-phosphate dehydrogenase [NAD(+)] to synthesize sn-glycerol 3-phosphate. Second, the mitochondrial outer membrane enzyme glycerol-3-phosphate acyltransferase esterifies an acyl-group to the sn-1 position of sn-glycerol 3-phosphate to form 1-acyl-sn-glycerol 3-phosphate (lysophosphatidic acid or LPA). Third, the enzyme 1-acyl-sn-glycerol-3-phosphate acyltransferase converts LPA into phosphatidic acid (PA or 1,2-diacyl-sn-glycerol 3-phosphate) by esterifying an acyl-group to the sn-2 position of the glycerol backbone. PA is then transferred to the inner mitochondrial membrane to continue cardiolipin synthesis. Fourth, magnesium-dependent phosphatidate cytidylyltransferase catalyzes the conversion of PA into CDP-diacylglycerol. Fifth, CDP-diacylglycerol--glycerol-3-phosphate 3-phosphatidyltransferase synthesizes phosphatidylglycerophosphate (PGP). Sixth, phosphatidylglycerophosphatase and protein-tyrosine phosphatase dephosphorylates PGP to form phosphatidylglycerol (PG). Last, cardiolipin synthase catalyzes the synthesis of cardiolipin by transferring a phosphatidyl group from a second CDP-diacylglycerol to PG. It requires a divalent metal cation cofactor.

Reactions among these elements
1. Dihydroxyacetone phosphate + NADH => Glycerol 3-phosphate + NAD; enzyme: Glycerol-3-phosphate dehydrogenase [NAD(+)], cytoplasmic (GPD1)
2. Octanoyl-CoA + Glycerol 3-phosphate => Coenzyme A + LysoPA(8:0/0:0); enzyme: Glycerol-3-phosphate acyltransferase (GPAM)
3. LysoPA(8:0/0:0) + Tridecanoyl-CoA => Coenzyme A + PA(8:0/13:0); enzyme: 1-Acyl-sn-glycerol-3-phosphate acyltransferase epsilon

Proteins
Glycerol-3-phosphate dehydrogenase [NAD(+)], cytoplasmic (GPD1, P21695); 1-Acyl-sn-glycerol-3-phosphate acyltransferase epsilon (AGPAT5, Q9NUQ2); Phosphatidate cytidylyltransferase 2 (CDS2, O95674); CDP-diacylglycerol--glycerol-3-phosphate 3-phosphatidyltransferase, mitochondrial (PGS1, Q32NB8); Phosphatidylglycerophosphatase and protein-tyrosine phosphatase 1 (PTPMT1, Q8WUK0); Cardiolipin synthase (CRLS1, Q9UJA2); Glycerol-3-phosphate acyltransferase

Genes in the diagram
GPAM

Metabolites
Coenzyme A; Cytidine monophosphate; Cytidine triphosphate; Dihydroxyacetone phosphate; Glycerol 3-phosphate; Hydrogen Ion; LysoPA(8:0/0:0); NAD; NADH; Octanoyl-CoA; PA(8:0/13:0); PG(16:0/16:0); Phosphate; Pyrophosphate; Tridecanoyl-CoA; Water

References
PMID 16678169, PMID 21173190, PMID 22409430, PMID 18238778, PMID 24549054, PMID 7772607, PMID 14702039, PMID 17974005